A KEGG organism pathway
Organism: Curtobacterium sp. C1 (Prokaryotes > Bacteria > Actinomycetota > Curtobacterium)
Projected from a reference pathway through KEGG orthologs, so not all of it need apply to this organism.
Only part of this genome's gene assignments is listed here.

Reactions:
  CO2 => HCO3-. HCO3- + H+ <=> CO2 + H2O (R10092, EC 4.2.1.1). Catalysed by carbonic anhydrase: LQK89_04035.

Name of this pathway: Nitrogen metabolism - Curtobacterium sp. C1
KEGG pathway curz00910
Class: Metabolism > Energy metabolism
